D-Arginine and D-ornithine metabolism in an organism or community that the file does not name
Subsystem of universe_archaea (cdanielmachado/carveme), a genome-scale metabolic model of an organism or community that the file does not name. It holds 5 reactions.
The model file names no subsystems; reactions are grouped by the subsystem or pathway that their identifiers have in BiGG, VMH, KEGG or MetaCyc, so a group may be only a fragment of its pathway.

1. ORNR
   Ornithine -> D-Ornithine  (cytosol)

2. O45AM
   D-Ornithine -> (2R,4S)-2,4-diaminopentanoate + H+  (cytosol)

3. DOP1
   (2R,4S)-2,4-diaminopentanoate + H2O + NADP+ -> 2-amino-4-oxopentanoate + NADPH + Ammonium  (cytosol)

4. A24T
   2-amino-4-oxopentanoate + CoA -> Acetyl-CoA + D-Alanine  (cytosol)

5. DOP2
   (2R,4S)-2,4-diaminopentanoate + H2O + NAD+ -> 2-amino-4-oxopentanoate + NADH + Ammonium  (cytosol)